Transport, Lysosomal in an organism or community that the file does not name (part 2 of 2)
Subsystem of Recon2.2_FBC_trimmed_final (PhysiCelldFBA/dfba_sbml_models), a genome-scale metabolic model of an organism or community that the file does not name. It holds 62 reactions and 23 genes.
The model file names no subsystems; reactions are grouped by the subsystem or pathway that their identifiers have in BiGG, VMH, KEGG or MetaCyc, so a group may be only a fragment of its pathway.

reaction | equation | compartment | EC | gene rule | PMID
(continued) HGNC_863 and HGNC_864) or (HGNC_13527 and HGNC_16832 and HGNC_18264 and HGNC_18266 and HGNC_18303 and HGNC_18481 and HGNC_851 and HGNC_854 and HGNC_855 and HGNC_857 and HGNC_861 and HGNC_862 and HGNC_863) or (HGNC_13527 and HGNC_16832 and HGNC_18264 and HGNC_18266 and HGNC_18303 and HGNC_18481 and HGNC_851 and HGNC_854 and HGNC_855 and HGNC_857 and HGNC_861 and HGNC_863 and HGNC_864) or (HGNC_13527 and HGNC_16832 and HGNC_18264 and HGNC_18266 and HGNC_18303 and HGNC_851 and HGNC_853 and HGNC_855 and HGNC_857 and HGNC_861 and HGNC_862 and HGNC_863 and HGNC_865) or (HGNC_13527 and HGNC_16832 and HGNC_18264 and HGNC_18266 and HGNC_18303 and HGNC_851 and HGNC_853 and HGNC_855 and HGNC_857 and HGNC_861 and HGNC_862 and HGNC_863 and HGNC_866) or (HGNC_13527 and HGNC_16832 and HGNC_18264 and HGNC_18266 and HGNC_18303 and HGNC_851 and HGNC_853 and HGNC_855 and HGNC_857 and HGNC_861 and HGNC_863 and HGNC_864 and HGNC_865) or (HGNC_13527 and HGNC_16832 and HGNC_18264 and HGNC_18266 and HGNC_18303 and HGNC_851 and HGNC_853 and HGNC_855 and HGNC_857 and HGNC_861 and HGNC_863 and HGNC_864 and HGNC_866) or (HGNC_13527 and HGNC_16832 and HGNC_18264 and HGNC_18266 and HGNC_18303 and HGNC_851 and HGNC_854 and HGNC_855 and HGNC_857 and HGNC_861 and HGNC_862 and HGNC_863 and HGNC_865) or (HGNC_13527 and HGNC_16832 and HGNC_18264 and HGNC_18266 and HGNC_18303 and HGNC_851 and HGNC_854 and HGNC_855 and HGNC_857 and HGNC_861 and HGNC_862 and HGNC_863 and HGNC_866) or (HGNC_13527 and HGNC_16832 and HGNC_18264 and HGNC_18266 and HGNC_18303 and HGNC_851 and HGNC_854 and HGNC_855 and HGNC_857 and HGNC_861 and HGNC_863 and HGNC_864 and HGNC_865) or (HGNC_13527 and HGNC_16832 and HGNC_18264 and HGNC_18266 and HGNC_18303 and HGNC_851 and HGNC_854 and HGNC_855 and HGNC_857 and HGNC_861 and HGNC_863 and HGNC_864 and HGNC_866) or (HGNC_13527 and HGNC_16832 and HGNC_18265 and HGNC_18266 and HGNC_18303 and HGNC_18481 and HGNC_851 and HGNC_853 and HGNC_855 and HGNC_856 and HGNC_857 and HGNC_861 and HGNC_863) or (HGNC_13527 and HGNC_16832 and HGNC_18265 and HGNC_18266 and HGNC_18303 and HGNC_18481 and HGNC_851 and HGNC_854 and HGNC_855 and HGNC_856 and HGNC_857 and HGNC_861 and HGNC_863) or (HGNC_13527 and HGNC_16832 and HGNC_18265 and HGNC_18266 and HGNC_18303 and HGNC_851 and HGNC_853 and HGNC_855 and HGNC_856 and HGNC_857 and HGNC_861 and HGNC_863 and HGNC_865) or (HGNC_13527 and HGNC_16832 and HGNC_18265 and HGNC_18266 and HGNC_18303 and HGNC_851 and HGNC_853 and HGNC_855 and HGNC_856 and HGNC_857 and HGNC_861 and HGNC_863 and HGNC_866) or (HGNC_13527 and HGNC_16832 and HGNC_18265 and HGNC_18266 and HGNC_18303 and HGNC_851 and HGNC_854 and HGNC_855 and HGNC_856 and HGNC_857 and HGNC_861 and HGNC_863 and HGNC_865) or (HGNC_13527 and HGNC_16832 and HGNC_18265 and HGNC_18266 and HGNC_18303 and HGNC_851 and HGNC_854 and HGNC_855 and HGNC_856 and HGNC_857 and HGNC_861 and HGNC_863 and HGNC_866) or (HGNC_13527 and HGNC_16832 and HGNC_18266 and HGNC_18303 and HGNC_18481 and HGNC_851 and HGNC_853 and HGNC_855 and HGNC_856 and HGNC_857 and HGNC_861 and HGNC_862 and HGNC_863) or (HGNC_13527 and HGNC_16832 and HGNC_18266 and HGNC_18303 and HGNC_18481 and HGNC_851 and HGNC_853 and HGNC_855 and HGNC_856 and HGNC_857 and HGNC_861 and HGNC_863 and HGNC_864) or (HGNC_13527 and HGNC_16832 and HGNC_18266 and HGNC_18303 and HGNC_18481 and HGNC_851 and HGNC_854 and HGNC_855 and HGNC_856 and HGNC_857 and HGNC_861 and HGNC_862 and HGNC_863) or (HGNC_13527 and HGNC_16832 and HGNC_18266 and HGNC_18303 and HGNC_18481 and HGNC_851 and HGNC_854 and HGNC_855 and HGNC_856 and HGNC_857 and HGNC_861 and HGNC_863 and HGNC_864) or (HGNC_13527 and HGNC_16832 and HGNC_18266 and HGNC_18303 and HGNC_851 and HGNC_853 and HGNC_855 and HGNC_856 and HGNC_857 and HGNC_861 and HGNC_862 and HGNC_863 and HGNC_865) or (HGNC_13527 and HGNC_16832 and HGNC_18266 and HGNC_18303 and HGNC_851 and HGNC_853 and HGNC_855 and HGNC_856 and HGNC_857 and HGNC_861 and HGNC_862 and HGNC_863 and HGNC_866) or (HGNC_13527 and HGNC_16832 and HGNC_18266 and HGNC_18303 and HGNC_851 and HGNC_853 and HGNC_855 and HGNC_856 and HGNC_857 and HGNC_861 and HGNC_863 and HGNC_864 and HGNC_865) or (HGNC_13527 and HGNC_16832 and HGNC_18266 and HGNC_18303 and HGNC_851 and HGNC_853 and HGNC_855 and HGNC_856 and HGNC_857 and HGNC_861 and HGNC_863 and HGNC_864 and HGNC_866) or (HGNC_13527 and HGNC_16832 and HGNC_18266 and HGNC_18303 and HGNC_851 and HGNC_854 and HGNC_855 and HGNC_856 and HGNC_857 and HGNC_861 and HGNC_862 and HGNC_863 and HGNC_865) or (HGNC_13527 and HGNC_16832 and HGNC_18266 and HGNC_18303 and HGNC_851 and HGNC_854 and HGNC_855 and HGNC_856 and HGNC_857 and HGNC_861 and HGNC_862 and HGNC_863 and HGNC_866) or (HGNC_13527 and HGNC_16832 and HGNC_18266 and HGNC_18303 and HGNC_851 and HGNC_854 and HGNC_855 and HGNC_856 and HGNC_857 and HGNC_861 and HGNC_863 and HGNC_864 and HGNC_865) or (HGNC_13527 and HGNC_16832 and HGNC_18266 and HGNC_18303 and HGNC_851 and HGNC_854 and HGNC_855 and HGNC_856 and HGNC_857 and HGNC_861 and HGNC_863 and HGNC_864 and HGNC_866) | -
CHOLPtl: choline phosphate intracellular transport | choline phosphate(1-) [lysosome] => choline phosphate(1-) [cytoplasm] | several | - | - | -
COAtl: CoA transport in lysosome via diffusion | coenzyme A(4-) [cytoplasm] => coenzyme A(4-) [lysosome] | several | - | - | -
DHFtl: dihydrofolate reversible lysosomal transport | dihydrofolate(2-) [lysosome] => dihydrofolate(2-) [cytoplasm] | several | - | - | -
DIGALSIDEtl: digalside hs intracellular transport | Digalactosylceramide [cytoplasm] => Digalactosylceramide [lysosome] | several | - | - | -
DPCOAtl: dephospho-CoA transport from lysosome via diffusion | 3'-dephospho-CoA(2-) [lysosome] => 3'-dephospho-CoA(2-) [cytoplasm] | several | - | - | -
FALDtly: formaldehyde transport via diffusion (lysosomall) | formaldehyde [lysosome] => formaldehyde [cytoplasm] | several | - | - | -
FUCtly: L-fucose efflux from lysosome | L-fucose [lysosome] => L-fucose [cytoplasm] | several | - | - | -
GALGLUSIDEtl: galgluside hs intracellular transport | beta-D-galactosyl-(1->4)-beta-D-glucosyl-(1<->1)-N-acylsphingosine [cytoplasm] => beta-D-galactosyl-(1->4)-beta-D-glucosyl-(1<->1)-N-acylsphingosine [lysosome] | several | - | - | -
GALSIDEtl: galactocerebroside intracellular transport | N-acyl-beta-D-galactosylsphingosine [cytoplasm] <=> N-acyl-beta-D-galactosylsphingosine [lysosome] | several | - | - | -
GALtly: galactose efflux from lysosome | D-galactose [lysosome] => D-galactose [cytoplasm] | several | - | - | -
GBSIDEtl: globoside intracellular transport | N-acetyl-beta-D-galactosaminyl-(1->3)-alpha-D-galactosyl-(1->4)-beta-D-galactosyl-(1->4)-beta-D-glucosylceramide [lysosome] => N-acetyl-beta-D-galactosaminyl-(1->3)-alpha-D-galactosyl-(1->4)-beta-D-galactosyl-(1->4)-beta-D-glucosylceramide [cytoplasm] | several | - | - | -
GLCtly: glucose efflux from lysosome | D-glucopyranose [lysosome] => D-glucopyranose [cytoplasm] | several | - | - | -
GLCURtly: glucuronate transport into lysososme | D-glucuronate [lysosome] + H+ [lysosome] => D-glucuronate [cytoplasm] + H+ [cytoplasm] | several | - | HGNC_10933 | -
GLUt7l: Glutamate transport, lysosomal | L-glutamate(1-) [lysosome] => L-glutamate(1-) [cytoplasm] | several | - | - | -
H2O2tly: hydrogen peroxide lysosomal transport via diffusion | hydrogen peroxide [cytoplasm] => hydrogen peroxide [lysosome] | several | - | - | -
H2Otly: H2O transport, lysosomal | H2O [cytoplasm] <=> H2O [lysosome] | several | - | - | -
HAtly: hyaluronan transport, extracellular to lysosome | hyaluronic acid [extracellular space] => hyaluronic acid [lysosome] | several | 3.2.1.35 | - | -
KSII_CORE2tly: keratan sulfate II (core 2) transport, extracellular to lysosome | keratan sulfate II (core 2-linked) [extracellular space] => keratan sulfate II (core 2-linked) [lysosome] | several | - | - | -
KSII_CORE4tly: keratan sulfate II (core 4) transport, extracellular to lysosome | keratan sulfate II (core 4-linked) [extracellular space] => keratan sulfate II (core 4-linked) [lysosome] | several | - | - | -
KSItly: keratan sulfate I transport, extracellular to lysosome | keratan sulfate I [extracellular space] => keratan sulfate I [lysosome] | several | - | - | -
MANtly: mannose efflux from lysosome | D-mannose [lysosome] => D-mannose [cytoplasm] | several | - | - | -
MEOHtly: Methanol transporter, lysosome | methanol [cytoplasm] => methanol [lysosome] | several | - | - | -
N2M2NMASNtly: n2m2nmasn transport, extracellular to lysosome | N-Acetyl-beta-D-glucosaminyl-1,2-alpha-D-mannosyl-1,3-(N-acetyl-beta-D-glucosaminyl-1,2-alpha-D-mannosyl-1,6)-(N-acetyl-beta-D-glucosaminyl-1,4)-beta-D-mannosyl-1,4-N-acetyl-beta-D-glucosaminyl-R [extracellular space] => N-Acetyl-beta-D-glucosaminyl-1,2-alpha-D-mannosyl-1,3-(N-acetyl-beta-D-glucosaminyl-1,2-alpha-D-mannosyl-1,6)-(N-acetyl-beta-D-glucosaminyl-1,4)-beta-D-mannosyl-1,4-N-acetyl-beta-D-glucosaminyl-R [lysosome] | several | - | - | -
Rtotaltl: fatty acid intracellular transport | fatty acid anion [lysosome] => fatty acid anion [cytoplasm] | several | - | - | -
S2L2FN2M2MASNtly: s2l2fn2m2masn transport, extracellular to lysosome | PA6 [extracellular space] => PA6 [lysosome] | several | - | - | -
S2L2N2M2MASNtly: s2l2n2m2masn transport, extracellular to lysosome | de-Fuc form of PA6 [extracellular space] => de-Fuc form of PA6 [lysosome] | several | - | - | -
SGALSIDEtl: sgalside hs intracellular transport | sulfatide galactocerebroside [cytoplasm] => sulfatide galactocerebroside [lysosome] | several | - | - | -
SO4tl: Sulfate transport (lysosome) | sulfate [lysosome] => sulfate [cytoplasm] | several | - | - | -
SPHINGStl: sphingosine intracellular transport | sphingosine(1+) [lysosome] => sphingosine(1+) [cytoplasm] | several | - | - | -
SPHMYLNtl: sphingomyelin intracellular transport | sphingomyelin d18:1(1+) [cytoplasm] => sphingomyelin d18:1(1+) [lysosome] | several | - | - | -
THFtl: 5,6,7,8-Tetrahydrofolate transport, diffusion, lysosomal | (6S)-5,6,7,8-tetrahydrofolate(2-) [lysosome] => (6S)-5,6,7,8-tetrahydrofolate(2-) [cytoplasm] | several | - | - | -
UDPACGALtl: udpacgal intracellular transport | UDP-N-acetyl-D-galactosamine(2-) [lysosome] => UDP-N-acetyl-D-galactosamine(2-) [cytoplasm] | several | - | - | -
UDPtl: udp intracellular transport | UDP(3-) [cytoplasm] => UDP(3-) [lysosome] | several | - | - | -
r0932: Transport reaction | arachidonate [cytoplasm] => arachidonate [lysosome] | several | - | - | -
r0937: Transport reaction | palmitate [cytoplasm] => palmitate [lysosome] | several | - | - | -
r0987: Vesicular transport | linoleate [cytoplasm] => linoleate [lysosome] | several | - | - | -
r0986: Vesicular transport | linoleate [lysosome] => linoleate [endoplasmic reticulum] | several | - | - | -
r1052: Vesicular transport | cholesterol [lysosome] => cholesterol [cytoplasm] | several | - | - | -
r1150: Facilitated diffusion | phosphate [lysosome] => phosphate [cytoplasm] | several | - | - | -
r1299: Vesicular transport | gamma-linolenate [cytoplasm] => gamma-linolenate [lysosome] | several | - | - | -
r1298: Vesicular transport | gamma-linolenate [lysosome] => gamma-linolenate [endoplasmic reticulum] | several | - | - | -
r1302: Vesicular transport | oleate [cytoplasm] => oleate [lysosome] | several | - | - | -
r1301: Vesicular transport | oleate [lysosome] => oleate [endoplasmic reticulum] | several | - | - | -
r1304: Vesicular transport | palmitoleate [cytoplasm] => palmitoleate [lysosome] | several | - | - | -
r1365: Vesicular transport | alpha-linolenate [cytoplasm] => alpha-linolenate [lysosome] | several | - | - | -
r1364: Vesicular transport | alpha-linolenate [lysosome] => alpha-linolenate [endoplasmic reticulum] | several | - | - | -
r1368: Vesicular transport | all-cis-icosa-8,11,14-trienoate [cytoplasm] => all-cis-icosa-8,11,14-trienoate [lysosome] | several | - | - | -
r1367: Vesicular transport | all-cis-icosa-8,11,14-trienoate [lysosome] => all-cis-icosa-8,11,14-trienoate [endoplasmic reticulum] | several | - | - | -